1965664.0 (lanl/friendlyNets): biotin biosynthesis I
Organism: Flavonifractor sp. An9
9 reactions and 4 genes.
The model file names no subsystems; reactions are grouped by the subsystem or pathway that their identifiers have in BiGG, VMH, KEGG or MetaCyc, so a group may be only a fragment of its pathway.

reaction | equation | compartment | EC | gene rule | PMID
rxn41452_c0 | S-Adenosyl-L-methionine + Malonyl-acyl-carrierprotein- => S-Adenosyl-homocysteine + Malonyl-acp-methyl-ester | cytosol | 2.1.1.197 | - | -
rxn47768_c0: 3-oxo-glutaryl-[acp] methyl ester synthase | Malonyl-acp-methyl-ester + Malonyl-acyl-carrierprotein- <=> CO2 + ACP + 3-Ketoglutaryl-ACP-methyl-ester | cytosol | - | WP_087399270.1 | -
rxn21857_c0: 3-oxo-glutaryl-[acp] methyl ester reductase | 3-Ketoglutaryl-ACP-methyl-ester + NADPH + H+ <=> 3-Hydroxyglutaryl-ACP-methyl-ester + NADP | cytosol | 1.1.1.100 | WP_087331111.1 | -
rxn21858_c0: RXN-11477 | 3-Hydroxyglutaryl-ACP-methyl-ester => Enoylglutaryl-ACP-methyl-esters + H2O | cytosol | 4.2.1.59 | WP_087331107.1 | -
rxn21859_c0: RXN-11478 | NADPH + H+ + Enoylglutaryl-ACP-methyl-esters => Glutaryl-ACP-methyl-esters + NADP | cytosol | 1.3.1.10 | - | -
rxn21860_c0: RXN-11479 | Malonyl-acyl-carrierprotein- + Glutaryl-ACP-methyl-esters => CO2 + ACP + 3-Ketopimeloyl-ACP-methyl-esters | cytosol | 2.3.1.41 | - | -
rxn21861_c0: 3-oxo-pimeloyl-[acp] methyl ester reductase | 3-Ketopimeloyl-ACP-methyl-esters + NADPH + H+ <=> NADP + 3-hydroxypimeloyl-ACP-methyl-esters | cytosol | 1.1.1.100 | WP_087398660.1 or WP_087331111.1 | -
rxn21862_c0: RXN-11481 | 3-hydroxypimeloyl-ACP-methyl-esters => Enoylpimeloyl-ACP-methyl-esters + H2O | cytosol | 4.2.1.59 | WP_087331107.1 | -
rxn21863_c0: RXN-11482 | NADPH + H+ + Enoylpimeloyl-ACP-methyl-esters => NADP + O-[S-(6-methoxycarbonylhexanoyl)pantetheine-4'-phosphoryl]-L-serine(1-) residue | cytosol | 1.3.1.10 | - | -

Genes: WP_087331111.1, WP_087331107.1, WP_087399270.1, WP_087398660.1